Lactobacillus malefermentans DSM 5705 = KCTC 3548 (Tjmoutinho/Lactobacillus): Propanoate metabolism
Organism: Secundilactobacillus malefermentans DSM 5705 = KCTC 3548
5 reactions and 10 genes.
The model file names no subsystems; reactions are grouped by the subsystem or pathway that their identifiers have in BiGG, VMH, KEGG or MetaCyc, so a group may be only a fragment of its pathway.

reaction | equation | compartment | EC | gene rule | PMID
rxn00532_c: 3-oxopropanoate:NADP+ oxidoreductase (CoA-malonylating) | NADP + CoA + 3-Oxopropanoate <=> NADPH + H+ + Malonyl-CoA | cytosol | 1.2.1.-, 1.2.1.18, 1.2.1.75 | 1122149_._3_._peg_._943 | -
rxn00670_c: propanoyl-CoA:phosphate propanoyltransferase | Phosphate + Propionyl-CoA <=> CoA + Propionyl phosphate | cytosol | 2.3.1.-, 2.3.1.222, 2.3.1.8 | 1122149_._3_._peg_._413 | -
rxn00985_c: ATP:propanoate phosphotransferase | ATP + Propionate <=> ADP + Propionyl phosphate | cytosol | 2.7.2.1, 2.7.2.15 | 1122149_._3_._peg_._1087 or 1122149_._3_._peg_._1589 or 1122149_._3_._peg_._396 | -
rxn01710_c: Propane-1,3-diol:NAD+ 1-oxidoreductase | NADH + H+ + Propanal <=> NAD + Optal | cytosol | 1.1.1.1, 1.1.1.202 | 1122149_._3_._peg_._560 | -
rxn00741_c: 2-Hydroxybutyrate:NAD+ oxidoreductase | NAD + 2-Hydroxybutyrate <=> NADH + H+ + 2-Oxobutyrate | cytosol | 1.1.1.27 | 1122149_._3_._peg_._1667 or 1122149_._3_._peg_._1895 or 1122149_._3_._peg_._1896 or 1122149_._3_._peg_._844 | -

Genes: 1122149_._3_._peg_._943, 1122149_._3_._peg_._413, 1122149_._3_._peg_._1087, 1122149_._3_._peg_._1589, 1122149_._3_._peg_._396, 1122149_._3_._peg_._560, 1122149_._3_._peg_._1667, 1122149_._3_._peg_._1895, 1122149_._3_._peg_._1896, 1122149_._3_._peg_._844